# Biosynthesis of secondary metabolites - Geotalea daltonii (part 2 of 2)
KEGG pathway geo01110
Organism: Geotalea daltonii (Prokaryotes > Bacteria > Thermodesulfobacteriota > Geotalea)
Projected from a reference pathway through KEGG orthologs, so not all of it need apply to this organism.

[Further reactions]
  trans,trans-Farnesyl diphosphate <=> di-trans,poly-cis-Undecaprenyl diphosphate. trans,trans-Farnesyl diphosphate + 8 Isopentenyl diphosphate <=> di-trans,poly-cis-Undecaprenyl diphosphate + 8 Diphosphate (R06447, EC 2.5.1.31). Catalysed by undecaprenyl diphosphate synthase: ispU (Geob_1518).
  trans,trans-Farnesyl diphosphate <=> all-trans-Octaprenyl diphosphate. trans,trans-Farnesyl diphosphate + 5 Isopentenyl diphosphate <=> all-trans-Octaprenyl diphosphate + 5 Diphosphate (R09248, EC 2.5.1.90). Catalysed by octaprenyl-diphosphate synthase: ispB (Geob_1532).
  S-Farnesyl protein <=> Protein C-terminal S-farnesyl-L-cysteine. S-Farnesyl protein + H2O <=> Protein C-terminal S-farnesyl-L-cysteine + Peptide (R09845, EC 3.4.24.84). Catalysed by STE24 endopeptidase: Geob_0885.
  Acyl-carrier protein + Malonyl-CoA <=> Malonyl-[acyl-carrier protein]. Malonyl-CoA + Acyl-carrier protein <=> CoA + Malonyl-[acyl-carrier protein] (R01626, EC 2.3.1.39). Catalysed by [acyl-carrier-protein] S-malonyltransferase: fabD-1 (Geob_1907), fabD-2 (Geob_2613).
  Acetyl-CoA <=> Malonyl-CoA. ATP + Acetyl-CoA + HCO3- <=> ADP + Orthophosphate + Malonyl-CoA (R00742, EC 6.4.1.2). Catalysed by acetyl-CoA carboxylase, biotin carboxylase subunit: accC (Geob_3056); acetyl-CoA carboxylase carboxyl transferase subunit alpha: accA (Geob_3292); acetyl-CoA carboxylase carboxyl transferase subunit beta: accD (Geob_1867); acetyl-CoA carboxylase biotin carboxyl carrier protein: accB (Geob_3057).
  Malonyl-CoA <=> Dodecanoyl-[acyl-carrier protein]. Malonyl-CoA + Acetyl-CoA <=> Dodecanoyl-[acyl-carrier protein] (R11671). Catalysed by 3-oxoacyl-[acyl-carrier protein] reductase: Geob_0099, fabG-1 (Geob_1910), fabG-2 (Geob_2614); enoyl-[acyl-carrier protein] reductase I: fabI (Geob_1709); [acyl-carrier-protein] S-malonyltransferase: fabD-1, fabD-2.
  L-Aspartate <=> Oxaloacetate. L-Aspartate + 2-Oxoglutarate <=> Oxaloacetate + L-Glutamate (R00355, EC 2.6.1.1). Catalysed by aspartate aminotransferase: Geob_1822.
  Pyruvate <=> Phosphoenolpyruvate. ATP + Pyruvate <=> ADP + Phosphoenolpyruvate (R00200, EC 2.7.1.40). Catalysed by pyruvate kinase: pyk (Geob_3819).
  Pyruvate <=> Acetyl-CoA. Pyruvate + CoA + NAD+ <=> Acetyl-CoA + CO2 + NADH + H+ (R00209, EC 1.2.1.104). Catalysed by pyruvate dehydrogenase E1 component subunit alpha: pdhA (Geob_1952); pyruvate dehydrogenase E1 component subunit beta: pdhB (Geob_1953); dihydrolipoyl dehydrogenase: lpdA-1; pyruvate dehydrogenase E2 component (dihydrolipoyllysine-residue acetyltransferase): aceF (Geob_1954).
  Pyruvate <=> Acetyl-CoA. 2 Reduced ferredoxin + Acetyl-CoA + CO2 + 2 H+ <=> 2 Oxidized ferredoxin + Pyruvate + CoA (R01196, EC 1.2.7.1, 1.2.7.11). Catalysed by 2-oxoglutarate/2-oxoacid ferredoxin oxidoreductase subunit alpha: korA (Geob_2666), vorA (Geob_3005); 2-oxoglutarate/2-oxoacid ferredoxin oxidoreductase subunit beta: korB (Geob_2667), vorB (Geob_3004); pyruvate-ferredoxin/flavodoxin oxidoreductase: por (Geob_0375).
  Oxaloacetate <=> Phosphoenolpyruvate. GTP + Oxaloacetate <=> GDP + Phosphoenolpyruvate + CO2 (R00431, EC 4.1.1.32). Catalysed by phosphoenolpyruvate carboxykinase (GTP): pckA (Geob_1021).
  Oxaloacetate <=> Phosphoenolpyruvate. ITP + Oxaloacetate <=> IDP + Phosphoenolpyruvate + CO2 (R00726, EC 4.1.1.32). Catalysed by phosphoenolpyruvate carboxykinase (GTP): pckA.
  4-Coumarate <=> 4-Hydroxystyrene. 4-Coumarate <=> 4-Hydroxystyrene + CO2 (R02952, EC 4.1.1.102). Catalysed by flavin prenyltransferase: Geob_0137, Geob_0419.
  L-Tyrosine <=> 3-(4-Hydroxyphenyl)pyruvate. L-Tyrosine + 2-Oxoglutarate <=> 3-(4-Hydroxyphenyl)pyruvate + L-Glutamate (R00734, EC 2.6.1.1, 2.6.1.9). Catalysed by histidinol-phosphate aminotransferase: hisC; aspartate aminotransferase: Geob_1822.
  Dimethylallyl diphosphate <=> tRNA containing 6-isopentenyladenosine. Dimethylallyl diphosphate + tRNA adenine <=> Diphosphate + tRNA containing 6-isopentenyladenosine (R01122, EC 2.5.1.75). Catalysed by tRNA dimethylallyltransferase: miaA-2 (Geob_1985), miaA-1 (Geob_3107).
  Dimethylallyl diphosphate <=> 1-Hydroxy-2-methyl-2-butenyl 4-diphosphate. Dimethylallyl diphosphate + 2 Oxidized ferredoxin + H2O <=> 1-Hydroxy-2-methyl-2-butenyl 4-diphosphate + 2 Reduced ferredoxin + 2 H+ (R08210, EC 1.17.7.4). Catalysed by 4-hydroxy-3-methylbut-2-en-1-yl diphosphate reductase: ispH.
  Chorismate <=> 3-[(1-Carboxyvinyl)oxy]benzoate. Chorismate <=> 3-[(1-Carboxyvinyl)oxy]benzoate + H2O (R10666, EC 4.2.1.151). Catalysed by chorismate dehydratase: mqnA (Geob_3054).
  3-[(1-Carboxyvinyl)oxy]benzoate <=> 6-Amino-6-deoxyfutalosine. S-Adenosyl-L-methionine + 3-[(1-Carboxyvinyl)oxy]benzoate + H2O <=> 6-Amino-6-deoxyfutalosine + L-Methionine + HCO3- (R10667, EC 2.5.1.120). Catalysed by aminodeoxyfutalosine synthase: mqnC-2 (Geob_0418).
  Dehypoxanthine futalosine <=> Cyclic dehypoxanthine futalosine. Dehypoxanthine futalosine + S-Adenosyl-L-methionine <=> Cyclic dehypoxanthine futalosine + 5'-Deoxyadenosine + L-Methionine (R08588, EC 1.21.98.1). Catalysed by cyclic dehypoxanthinyl futalosine synthase: mqnC-1 (Geob_0417).
  Cyclic dehypoxanthine futalosine <=> 1,4-Dihydroxy-6-naphthoate. Cyclic dehypoxanthine futalosine <=> 1,4-Dihydroxy-6-naphthoate + Glycerone (R08589, EC 4.1.99.29). Catalysed by 5,8-dihydroxy-2-naphthoate synthase: mqnD (Geob_0899).
  Menaquinone <=> Menaquinol. Menaquinone + H+ + NADH <=> Menaquinol + NAD+ (R02964, EC 1.6.5.2). Catalysed by NAD(P)H dehydrogenase (quinone): wrbA (Geob_3294).
  6-Amino-6-deoxyfutalosine <=> Futalosine. 6-Amino-6-deoxyfutalosine + H2O <=> Futalosine + Ammonia (R10695, EC 3.5.4.40). Catalysed by aminodeoxyfutalosine deaminase: Geob_2875.
  Futalosine <=> Dehypoxanthine futalosine. Futalosine + H2O <=> Dehypoxanthine futalosine + Hypoxanthine (R08587, EC 3.2.2.26). Catalysed by futalosine hydrolase: mqnB (Geob_0898).
  2,3-Dihydroxybenzoate <=> Enterochelin. 6 ATP + 3 2,3-Dihydroxybenzoate + 3 L-Serine <=> Enterochelin + 6 AMP + 6 Diphosphate (R07644, EC 6.3.2.14). Catalysed by 2,3-dihydroxybenzoate---[aryl-carrier protein] ligase: Geob_0224.
  Phylloquinol <=> Phylloquinone. Phylloquinone + NADH + H+ <=> Phylloquinol + NAD+ (R03816, EC 1.6.5.2). Catalysed by NAD(P)H dehydrogenase (quinone): wrbA.
  L-Valine <=> 3-Methyl-2-oxobutanoic acid. L-Valine + Pyruvate <=> 3-Methyl-2-oxobutanoic acid + L-Alanine (R01215, EC 2.6.1.66). Catalysed by alanine-synthesizing transaminase: Geob_0931.
  2-Oxoglutarate <=> Succinyl-CoA. 2 Reduced ferredoxin + Succinyl-CoA + CO2 + 2 H+ <=> 2 Oxidized ferredoxin + 2-Oxoglutarate + CoA (R01197, EC 1.2.7.11, 1.2.7.3). Catalysed by 2-oxoglutarate/2-oxoacid ferredoxin oxidoreductase subunit alpha: korA, vorA; 2-oxoglutarate/2-oxoacid ferredoxin oxidoreductase subunit beta: korB, vorB; 2-oxoglutarate ferredoxin oxidoreductase subunit delta: korD (Geob_2665), vorD (Geob_3006); 2-oxoglutarate ferredoxin oxidoreductase subunit gamma: korC (Geob_2668), vorC (Geob_3003).
  2-Oxoglutarate <=> Succinyl-CoA. 2-Oxoglutarate + CoA + NAD+ <=> Succinyl-CoA + CO2 + NADH + H+ (R08549, EC 1.2.1.105). Catalysed by 2-oxoglutarate dehydrogenase E1 component: sucA (Geob_1948); dihydrolipoyl dehydrogenase: lpdA-1; 2-oxoglutarate dehydrogenase E2 component (dihydrolipoamide succinyltransferase): sucB (Geob_1949).
  L-Glutamate <=> 2-Oxoglutarate. 2 L-Glutamate + NADP+ <=> L-Glutamine + 2-Oxoglutarate + NADPH + H+ (R00114, EC 1.4.1.13). Catalysed by glutamate synthase (NADPH) large chain: gltS (Geob_1318).
  L-Glutamate <=> L-Glutamyl 5-phosphate. ATP + L-Glutamate <=> ADP + L-Glutamyl 5-phosphate (R00239, EC 2.7.2.11). Catalysed by glutamate 5-kinase: proB (Geob_0607).
  L-Glutamate <=> N-Acetyl-L-glutamate. Acetyl-CoA + L-Glutamate <=> CoA + N-Acetyl-L-glutamate (R00259, EC 2.3.1.1). Catalysed by amino-acid N-acetyltransferase: Geob_3459; glutamate N-acetyltransferase / amino-acid N-acetyltransferase: argJ (Geob_3086).
  N-Acetyl-L-glutamate <=> N-Acetyl-L-glutamate 5-phosphate. ATP + N-Acetyl-L-glutamate <=> ADP + N-Acetyl-L-glutamate 5-phosphate (R02649, EC 2.7.2.8). Catalysed by acetylglutamate kinase: argB (Geob_1121).
  Uroporphyrinogen I <=> Coproporphyrinogen I. Uroporphyrinogen I <=> Coproporphyrinogen I + 4 CO2 (R04972, EC 4.1.1.37). Catalysed by uroporphyrinogen decarboxylase: hemE, Geob_2498, Geob_2542.
  Coproporphyrinogen III <=> Coproporphyrin III. Coproporphyrinogen III + 3 Oxygen <=> Coproporphyrin III + 3 Hydrogen peroxide (R04178, EC 1.3.3.15). Catalysed by protoporphyrinogen/coproporphyrinogen III oxidase: hemY.
  13(1)-Oxo-magnesium-protoporphyrin IX 13-monomethyl ester <=> Divinylprotochlorophyllide. 13(1)-Oxo-magnesium-protoporphyrin IX 13-monomethyl ester + S-Adenosyl-L-methionine <=> Divinylprotochlorophyllide + 5'-Deoxyadenosine + L-Methionine (R06270, EC 1.21.98.3). Catalysed by anaerobic magnesium-protoporphyrin IX monomethyl ester cyclase: Geob_0066, Geob_3339.
  13(1)-Hydroxy-magnesium-protoporphyrin IX 13-monomethyl ester <=> 13(1)-Oxo-magnesium-protoporphyrin IX 13-monomethyl ester. 13(1)-Hydroxy-magnesium-protoporphyrin IX 13-monomethyl ester + S-Adenosyl-L-methionine <=> 13(1)-Oxo-magnesium-protoporphyrin IX 13-monomethyl ester + 5'-Deoxyadenosine + L-Methionine (R06269, EC 1.21.98.3). Catalysed by anaerobic magnesium-protoporphyrin IX monomethyl ester cyclase: Geob_0066, Geob_3339.
  Magnesium protoporphyrin monomethyl ester <=> 13(1)-Hydroxy-magnesium-protoporphyrin IX 13-monomethyl ester. Magnesium protoporphyrin monomethyl ester + S-Adenosyl-L-methionine + H2O <=> 13(1)-Hydroxy-magnesium-protoporphyrin IX 13-monomethyl ester + 5'-Deoxyadenosine + L-Methionine (R06268, EC 1.21.98.3). Catalysed by anaerobic magnesium-protoporphyrin IX monomethyl ester cyclase: Geob_0066, Geob_3339.
  3-Phospho-D-glycerate <=> 3-Phospho-D-glyceroyl phosphate. ATP + 3-Phospho-D-glycerate <=> ADP + 3-Phospho-D-glyceroyl phosphate (R01512, EC 2.7.2.3). Catalysed by phosphoglycerate kinase: pgk (Geob_2898).
  3-Phospho-D-glycerate <=> 3-Phosphonooxypyruvate. 3-Phospho-D-glycerate + NAD+ <=> 3-Phosphonooxypyruvate + NADH + H+ (R01513, EC 1.1.1.95). Catalysed by D-3-phosphoglycerate dehydrogenase / 2-oxoglutarate reductase: serA (Geob_3435).
  L-Serine <=> Pyruvate. L-Serine <=> Pyruvate + Ammonia (R00220, EC 4.3.1.19). Catalysed by threonine dehydratase: tdcB (Geob_0703).
  L-Cystathionine <=> L-Homocysteine. L-Cystathionine + H2O <=> L-Homocysteine + Ammonia + Pyruvate (R01286, EC 4.4.1.13). Catalysed by cysteine-S-conjugate beta-lyase: metC-2 (Geob_1414); cysteine-S-conjugate beta-lyase: Geob_2506.
  L-Homocysteine <=> L-Methionine. 5-Methyltetrahydrofolate + L-Homocysteine <=> Tetrahydrofolate + L-Methionine (R00946, EC 2.1.1.13). Catalysed by 5-methyltetrahydrofolate--homocysteine methyltransferase: metH (Geob_1365); methionine synthase / methylenetetrahydrofolate reductase (NADH): metF-2 (Geob_0913).
  2-(2'-Methylthio)ethylmalic acid <=> 3-(2'-Methylthio)ethylmalic acid (R08620, EC 4.2.1.170). Catalysed by 3-isopropylmalate/(R)-2-methylmalate dehydratase large subunit: leuC.
  2-Oxo-5-methylthiopentanoic acid <=> Homomethionine. 2-Oxo-5-methylthiopentanoic acid + L-Amino acid <=> Homomethionine + 2-Oxo acid (R08622, EC 2.6.1.-). Catalysed by branched-chain amino acid aminotransferase: ilvE.
  2-Phospho-D-glycerate <=> Phosphoenolpyruvate. 2-Phospho-D-glycerate <=> Phosphoenolpyruvate + H2O (R00658, EC 4.2.1.11). Catalysed by enolase 1/2/3: eno (Geob_3099).
  2-Phospho-D-glycerate <=> 3-Phospho-D-glycerate (R01518, EC 5.4.2.12). Catalysed by 2,3-bisphosphoglycerate-independent phosphoglycerate mutase: gpmI (Geob_0612); 2,3-bisphosphoglycerate-independent phosphoglycerate mutase: Geob_2765.
  Ammonia <=> L-Glutamine. L-Glutamine + H2O <=> L-Glutamate + Ammonia (R00256, EC 3.5.1.2, 6.3.5.5). Catalysed by carbamoyl-phosphate synthase large subunit: carB; carbamoyl-phosphate synthase small subunit: carA; phosphoribosylformylglycinamidine synthase subunit PurQ / glutaminase: purQ (Geob_2891).
  L-Proline <=> (S)-1-Pyrroline-5-carboxylate. L-Proline + NAD+ <=> (S)-1-Pyrroline-5-carboxylate + NADH + H+ (R01248, EC 1.5.1.2). Catalysed by pyrroline-5-carboxylate reductase: proC (Geob_1674).
  L-Proline <=> (S)-1-Pyrroline-5-carboxylate. L-Proline + NADP+ <=> (S)-1-Pyrroline-5-carboxylate + NADPH + H+ (R01251, EC 1.5.1.2). Catalysed by pyrroline-5-carboxylate reductase: proC.
  L-Proline <=> (S)-1-Pyrroline-5-carboxylate. L-Proline + Quinone <=> (S)-1-Pyrroline-5-carboxylate + Hydroquinone (R01253, EC 1.5.5.2). Catalysed by RHH-type transcriptional regulator, proline utilization regulon repressor / proline dehydrogenase / delta 1-pyrroline-5-carboxylate dehydrogenase: putA (Geob_2608).
  Phosphatidate <=> CDP-diacylglycerol. CDP-diacylglycerol + H2O <=> CMP + Phosphatidate (R01797, EC 3.6.1.26). Catalysed by CDP-diacylglycerol pyrophosphatase: Geob_3178.
  CDP-diacylglycerol <=> Phosphatidylserine. CDP-diacylglycerol + L-Serine <=> CMP + Phosphatidylserine (R01800, EC 2.7.8.8). Catalysed by CDP-diacylglycerol---serine O-phosphatidyltransferase: pssA-1 (Geob_1505), pssA-2 (Geob_2743).
  Phosphatidylserine <=> Phosphatidylethanolamine. Phosphatidylserine <=> Phosphatidylethanolamine + CO2 (R02055, EC 4.1.1.65). Catalysed by phosphatidylserine decarboxylase: Geob_1506.
  Phosphatidylethanolamine <=> Phosphatidate. Phosphatidylethanolamine + H2O <=> Ethanolamine + Phosphatidate (R02051, EC 3.1.4.4). Catalysed by phospholipase D1/2: Geob_0958.
  Phosphatidate <=> CDP-diacylglycerol. CTP + Phosphatidate <=> Diphosphate + CDP-diacylglycerol (R01799, EC 2.7.7.41). Catalysed by phosphatidate cytidylyltransferase: cdsA (Geob_1517).
  Phosphatidylcholine <=> Phosphatidate. Phosphatidylcholine + H2O <=> Phosphatidate + Choline (R01310, EC 3.1.4.4). Catalysed by phospholipase D1/2: Geob_0958.
  Phosphatidate <=> 1-Acyl-sn-glycerol 3-phosphate. Phosphatidate + CoA <=> 1-Acyl-sn-glycerol 3-phosphate + Acyl-CoA (R02241, EC 2.3.1.51). Catalysed by 1-acyl-sn-glycerol-3-phosphate acyltransferase: Geob_0405, Geob_3471, Geob_3798.
  1,2-Diacyl-sn-glycerol <=> Phosphatidate. ATP + 1,2-Diacyl-sn-glycerol <=> ADP + Phosphatidate (R02240, EC 2.7.1.107). Catalysed by diacylglycerol kinase (ATP): Geob_3096.
  ADP <=> ATP. ATP + NDP <=> ADP + Nucleoside triphosphate (R00331, EC 2.7.4.6). Catalysed by nucleoside-diphosphate kinase: ndk (Geob_3546).
  L-Glutamate 5-semialdehyde <=> L-Glutamyl 5-phosphate. L-Glutamate 5-semialdehyde + Orthophosphate + NADP+ <=> L-Glutamyl 5-phosphate + NADPH + H+ (R03313, EC 1.2.1.41). Catalysed by glutamate-5-semialdehyde dehydrogenase: proA (Geob_0608).
  N-Acetyl-L-glutamate 5-semialdehyde <=> N-Acetyl-L-glutamate 5-phosphate. N-Acetyl-L-glutamate 5-semialdehyde + Orthophosphate + NADP+ <=> N-Acetyl-L-glutamate 5-phosphate + NADPH + H+ (R03443, EC 1.2.1.38). Catalysed by N-acetyl-gamma-glutamyl-phosphate reductase: argC (Geob_3642).
  S-Adenosylmethioninamine + Putrescine <=> Spermidine. S-Adenosylmethioninamine + Putrescine <=> 5'-Methylthioadenosine + Spermidine (R01920, EC 2.5.1.16). Catalysed by spermidine synthase: Geob_0059.
  sn-Glycerol 3-phosphate <=> Glycerone phosphate. sn-Glycerol 3-phosphate + NAD+ <=> Glycerone phosphate + NADH + H+ (R00842, EC 1.1.1.94). Catalysed by glycerol-3-phosphate dehydrogenase (NAD(P)+): gpsA (Geob_0007).
  sn-Glycerol 3-phosphate <=> Glycerone phosphate. sn-Glycerol 3-phosphate + NADP+ <=> Glycerone phosphate + NADPH + H+ (R00844, EC 1.1.1.94). Catalysed by glycerol-3-phosphate dehydrogenase (NAD(P)+): gpsA.
  sn-Glycerol 3-phosphate <=> Glycerone phosphate. sn-Glycerol 3-phosphate + FAD <=> Glycerone phosphate + FADH2 (R00848, EC 1.1.5.3). Catalysed by glycerol-3-phosphate dehydrogenase subunit C: Geob_3500.
  sn-Glycerol 3-phosphate <=> 1-Acyl-sn-glycerol 3-phosphate. Acyl phosphate + sn-Glycerol 3-phosphate <=> 1-Acyl-sn-glycerol 3-phosphate + Orthophosphate (R12241, EC 2.3.1.275). Catalysed by acyl phosphate:glycerol-3-phosphate acyltransferase: plsY (Geob_0816).
  D-Ribulose 5-phosphate <=> D-Xylulose 5-phosphate (R01529, EC 5.1.3.1). Catalysed by ribulose-phosphate 3-epimerase: rpe (Geob_1092).
  2-Polyprenyl-6-methoxy-1,4-benzoquinone <=> 2-Polyprenyl-3-methyl-6-methoxy-1,4-benzoquinone. 2-Polyprenyl-6-methoxy-1,4-benzoquinone + S-Adenosyl-L-methionine <=> 2-Polyprenyl-3-methyl-6-methoxy-1,4-benzoquinone + S-Adenosyl-L-homocysteine (R08774). Catalysed by demethylmenaquinone methyltransferase / 2-methoxy-6-polyprenyl-1,4-benzoquinol methylase: Geob_2308.
  D-Fructose 6-phosphate <=> D-Fructose 1,6-bisphosphate. ATP + D-Fructose 6-phosphate <=> ADP + D-Fructose 1,6-bisphosphate (R00756, EC 2.7.1.11). Catalysed by 6-phosphofructokinase 1: pfk-2 (Geob_3464), pfk-3 (Geob_3759); ATP-dependent phosphofructokinase / diphosphate-dependent phosphofructokinase: pfk-1 (Geob_2879).
  D-Fructose 1,6-bisphosphate <=> Glycerone phosphate + D-Glyceraldehyde 3-phosphate (R01068, EC 4.1.2.13). Catalysed by fructose-bisphosphate aldolase, class II: Geob_1850.
  D-Glyceraldehyde 3-phosphate <=> Glycerone phosphate (R01015, EC 5.3.1.1). Catalysed by triosephosphate isomerase (TIM): tpi (Geob_2899).
  D-Glyceraldehyde 3-phosphate <=> 3-Phospho-D-glyceroyl phosphate. D-Glyceraldehyde 3-phosphate + Orthophosphate + NAD+ <=> 3-Phospho-D-glyceroyl phosphate + NADH + H+ (R01061, EC 1.2.1.12). Catalysed by glyceraldehyde 3-phosphate dehydrogenase (phosphorylating): gapB (Geob_1167), Geob_2528, gapA (Geob_2897).
  D-Glyceraldehyde 3-phosphate + D-Fructose 6-phosphate <=> D-Erythrose 4-phosphate + D-Xylulose 5-phosphate. D-Fructose 6-phosphate + D-Glyceraldehyde 3-phosphate <=> D-Erythrose 4-phosphate + D-Xylulose 5-phosphate (R01067, EC 2.2.1.1). Catalysed by transketolase: tklB-2 (Geob_0666), tklA-2 (Geob_0667), tkt (Geob_1002), tklA-1 (Geob_1367), tklB-1 (Geob_1368).
  D-Glyceraldehyde 3-phosphate + Sedoheptulose 7-phosphate <=> D-Xylulose 5-phosphate + D-Ribose 5-phosphate. Sedoheptulose 7-phosphate + D-Glyceraldehyde 3-phosphate <=> D-Ribose 5-phosphate + D-Xylulose 5-phosphate (R01641, EC 2.2.1.1). Catalysed by transketolase: tklB-2, tklA-2, tkt, tklA-1, tklB-1.
  D-Ribose 5-phosphate <=> 5-Phospho-alpha-D-ribose 1-diphosphate. ATP + D-Ribose 5-phosphate <=> AMP + 5-Phospho-alpha-D-ribose 1-diphosphate (R01049, EC 2.7.6.1). Catalysed by ribose-phosphate pyrophosphokinase: prsA (Geob_1566).
  D-Ribose 5-phosphate <=> D-Ribulose 5-phosphate (R01056, EC 5.3.1.6). Catalysed by ribose 5-phosphate isomerase B: rpiB (Geob_2617).
  D-Glyceraldehyde 3-phosphate + Sedoheptulose 7-phosphate <=> D-Erythrose 4-phosphate + D-Fructose 6-phosphate. Sedoheptulose 7-phosphate + D-Glyceraldehyde 3-phosphate <=> D-Erythrose 4-phosphate + D-Fructose 6-phosphate (R08575, EC 2.2.1.2). Catalysed by transaldolase: Geob_0911.
  D-Fructose 6-phosphate <=> D-Fructose 1,6-bisphosphate. D-Fructose 1,6-bisphosphate + H2O <=> D-Fructose 6-phosphate + Orthophosphate (R00762, EC 3.1.3.11). Catalysed by fructose-1,6-bisphosphatase I: fbp (Geob_2766).
  D-Fructose 6-phosphate <=> D-Fructose 1,6-bisphosphate. Diphosphate + D-Fructose 6-phosphate <=> Orthophosphate + D-Fructose 1,6-bisphosphate (R00764, EC 2.7.1.90). Catalysed by ATP-dependent phosphofructokinase / diphosphate-dependent phosphofructokinase: pfk-1.
  2-Oxoadipate <=> Glutaryl-CoA. 2-Oxoadipate + CoA + NAD+ <=> Glutaryl-CoA + CO2 + NADH + H+ (R01933, EC 1.2.1.-). Catalysed by dihydrolipoyl dehydrogenase: lpdA-1; 2-oxoglutarate dehydrogenase E2 component (dihydrolipoamide succinyltransferase): sucB.
  Indole <=> L-Tryptophan. L-Serine + Indole <=> L-Tryptophan + H2O (R00674, EC 4.2.1.20). Catalysed by tryptophan synthase alpha chain: trpA; tryptophan synthase beta chain: trpB1.
  L-Arginine <=> Urea + L-Ornithine. L-Arginine + H2O <=> L-Ornithine + Urea (R00551, EC 3.5.3.1). Catalysed by arginase: Geob_1013.
  L-Arginine <=> Agmatine. L-Arginine <=> Agmatine + CO2 (R00566, EC 4.1.1.19). Catalysed by arginine decarboxylase: speA (Geob_1678).
  Agmatine <=> N-Carbamoylputrescine. Agmatine + H2O <=> N-Carbamoylputrescine + Ammonia (R01416, EC 3.5.3.12). Catalysed by agmatine deiminase: aguA (Geob_2345).
  Agmatine <=> N1-[(S)-3-amino-3-carboxypropyl]agmatine. N1-[(S)-3-amino-3-carboxypropyl]agmatine + NADP+ + H2O <=> Agmatine + L-Aspartate 4-semialdehyde + NADPH + H+ (R13291, EC 1.5.1.55). Catalysed by carboxyaminopropylagmatine dehydrogenase: Geob_1676.
  N1-[(S)-3-amino-3-carboxypropyl]agmatine <=> N1-(3-Aminopropyl)agmatine. N1-[(S)-3-amino-3-carboxypropyl]agmatine <=> N1-(3-Aminopropyl)agmatine + CO2 (R13284, EC 4.1.1.127). Catalysed by carboxyaminopropylagmatine decarboxylase: nspC (Geob_1677).
  Prephenate <=> 3-(4-Hydroxyphenyl)pyruvate. Prephenate + NAD+ <=> 3-(4-Hydroxyphenyl)pyruvate + CO2 + NADH + H+ (R01728, EC 1.3.1.12). Catalysed by prephenate dehydrogenase: tyrA (Geob_2360).
  Isocitrate <=> Oxalosuccinate. Isocitrate + NADP+ <=> Oxalosuccinate + NADPH + H+ (R01899, EC 1.1.1.42). Catalysed by isocitrate dehydrogenase: icd (Geob_2663).
  Oxalosuccinate <=> 2-Oxoglutarate. Oxalosuccinate <=> 2-Oxoglutarate + CO2 (R00268, EC 1.1.1.42). Catalysed by isocitrate dehydrogenase: icd.
  (S)-Malate <=> Fumarate. (S)-Malate <=> Fumarate + H2O (R01082, EC 4.2.1.2). Catalysed by fumarate hydratase, class I: fumB (Geob_2301).
  alpha-D-Glucose 6-phosphate <=> beta-D-Glucose 6-phosphate (R02739, EC 5.3.1.9). Catalysed by glucose-6-phosphate isomerase: pgi (Geob_1498), Geob_1666.
  alpha-D-Glucose 6-phosphate <=> beta-D-Fructose 6-phosphate (R02740, EC 5.3.1.9). Catalysed by glucose-6-phosphate isomerase: pgi, Geob_1666.
  alpha-D-Glucose 6-phosphate <=> D-Fructose 6-phosphate (R13199, EC 5.3.1.9). Catalysed by glucose-6-phosphate isomerase: pgi, Geob_1666.
  D-Glucose 6-phosphate <=> D-Glucose. ATP + D-Glucose <=> ADP + D-Glucose 6-phosphate (R00299, EC 2.7.1.2). Catalysed by glucokinase: Geob_2880.
  D-Glucose 6-phosphate <=> D-Fructose 6-phosphate (R00771, EC 5.3.1.9). Catalysed by glucose-6-phosphate isomerase: pgi, Geob_1666.
  1D-myo-Inositol 3-phosphate <=> myo-Inositol. 1D-myo-Inositol 3-phosphate + H2O <=> myo-Inositol + Orthophosphate (R01187, EC 3.1.3.25). Catalysed by myo-inositol-1(or 4)-monophosphatase: hisN (Geob_1821).
  Starch <=> D-Glucose 1-phosphate. Starch + Orthophosphate <=> Amylose + D-Glucose 1-phosphate (R02111, EC 2.4.1.1). Catalysed by glycogen phosphorylase: Geob_0532, glgP (Geob_3462); 4-alpha-glucanotransferase: malQ (Geob_1889).
  Starch <=> Maltose + Dextrin. Starch <=> Dextrin + Maltose (R02112, EC 3.2.1.1). Catalysed by maltose alpha-D-glucosyltransferase / alpha-amylase: treS (Geob_1219).
  Maltodextrin <=> Maltose. Maltodextrin + H2O <=> Maltose (R11262, EC 3.2.1.1). Catalysed by maltose alpha-D-glucosyltransferase / alpha-amylase: treS.
  L-Homoserine <=> O-Succinyl-L-homoserine. Succinyl-CoA + L-Homoserine <=> CoA + O-Succinyl-L-homoserine (R01777, EC 2.3.1.46). Catalysed by homoserine O-acetyltransferase/O-succinyltransferase: metX (Geob_1391).
  O-Succinyl-L-homoserine <=> Succinate + L-Cystathionine. O-Succinyl-L-homoserine + L-Cysteine <=> L-Cystathionine + Succinate (R03260, EC 2.5.1.48). Catalysed by cystathionine gamma-synthase: metC-1 (Geob_1413).
  Succinate <=> Succinyl-CoA. ATP + Succinate + CoA <=> ADP + Orthophosphate + Succinyl-CoA (R00405, EC 6.2.1.5). Catalysed by succinyl-CoA synthetase alpha subunit: sucD-2 (Geob_0248), sucD-1 (Geob_0761); succinyl-CoA synthetase beta subunit: sucC-2 (Geob_0247), sucC-1 (Geob_0762).
  Succinate <=> Fumarate. Quinone + Succinate <=> Hydroquinone + Fumarate (R02164, EC 1.3.5.1). Catalysed by succinate dehydrogenase flavoprotein subunit: frdA (Geob_1883); succinate dehydrogenase iron-sulfur subunit: frdB (Geob_1884); succinate dehydrogenase cytochrome b subunit: frdC (Geob_1882).
  L-Threonine <=> 2-Oxobutanoate. L-Threonine <=> 2-Oxobutanoate + Ammonia (R00996, EC 4.3.1.19). Catalysed by threonine dehydratase: tdcB.
  Fe-coproporphyrin III <=> Coproporphyrin III. Fe-coproporphyrin III + 2 H+ <=> Coproporphyrin III + Fe2+ (R11329, EC 4.99.1.9). Catalysed by protoporphyrin/coproporphyrin ferrochelatase: hemH.
  Aminofructose 6-phosphate <=> Iminoerythrose 4-phosphate. Aminofructose 6-phosphate + D-Ribose 5-phosphate <=> Iminoerythrose 4-phosphate + Sedoheptulose 7-phosphate (R06590, EC 2.2.1.1). Catalysed by transketolase: tklB-2, tklA-2, tkt, tklA-1, tklB-1.
  AMP <=> ADP. ATP + AMP <=> 2 ADP (R00127, EC 2.7.4.3). Catalysed by adenylate kinase: adk (Geob_3604).
  IMP <=> 1-(5'-Phosphoribosyl)-5-formamido-4-imidazolecarboxamide. IMP + H2O <=> 1-(5'-Phosphoribosyl)-5-formamido-4-imidazolecarboxamide (R01127, EC 3.5.4.10). Catalysed by phosphoribosylaminoimidazolecarboxamide formyltransferase / IMP cyclohydrolase: Geob_0353, purH (Geob_1422).
  IMP <=> Xanthosine 5'-phosphate. IMP + NAD+ + H2O <=> Xanthosine 5'-phosphate + NADH + H+ (R01130, EC 1.1.1.205). Catalysed by IMP dehydrogenase: guaB (Geob_2181).
  Xanthosine 5'-phosphate <=> Xanthine. Xanthosine 5'-phosphate + Diphosphate <=> Xanthine + 5-Phospho-alpha-D-ribose 1-diphosphate (R02142, EC 2.4.2.8). Catalysed by hypoxanthine phosphoribosyltransferase: Geob_1621.
  Xanthosine 5'-phosphate <=> Xanthosine. Xanthosine 5'-phosphate + H2O <=> Xanthosine + Orthophosphate (R02719, EC 3.1.3.5). Catalysed by 5'/3'-nucleotidase: surE (Geob_3335).
  Xanthosine <=> Xanthine. Xanthosine + Orthophosphate <=> Xanthine + alpha-D-Ribose 1-phosphate (R02297, EC 2.4.2.1). Catalysed by purine/pyrimidine-nucleoside phosphorylase: Geob_2992.
  Sulfate <=> Adenylyl sulfate. ATP + Sulfate <=> Diphosphate + Adenylyl sulfate (R00529, EC 2.7.7.4). Catalysed by bifunctional enzyme CysN/CysC: cysN-2 (Geob_1441); sulfate adenylyltransferase subunit 1: cysN-1 (Geob_0806); sulfate adenylyltransferase subunit 2: cysD-1 (Geob_0805), cysD-2 (Geob_1439).
  L-Asparagine <=> L-Aspartate. ATP + L-Aspartate + L-Glutamine + H2O <=> AMP + Diphosphate + L-Asparagine + L-Glutamate (R00578, EC 6.3.5.4). Catalysed by asparagine synthase (glutamine-hydrolysing): Geob_2948.
  N-Acetylornithine <=> L-Ornithine. N-Acetylornithine + H2O <=> Acetate + L-Ornithine (R00669, EC 3.5.1.16). Catalysed by acetylornithine deacetylase: argE (Geob_3773).
  (S)-Lactate <=> Pyruvate. (S)-Lactate + NAD+ <=> Pyruvate + NADH + H+ (R00703, EC 1.1.1.27). Catalysed by L-lactate dehydrogenase: Geob_0424.
  Ethanol <=> Acetaldehyde. Ethanol + NADP+ <=> Acetaldehyde + NADPH + H+ (R00746, EC 1.1.1.2). Catalysed by alcohol dehydrogenase (NADP+): mtd (Geob_0080).
  Ethanol <=> Acetaldehyde. Ethanol + NAD+ <=> Acetaldehyde + NADH + H+ (R00754, EC 1.1.1.1). Catalysed by alcohol dehydrogenase, propanol-preferring: Geob_2516; alcohol dehydrogenase: Geob_0268.
  5-Phosphoribosylamine <=> 5-Phospho-alpha-D-ribose 1-diphosphate. 5-Phosphoribosylamine + Diphosphate + L-Glutamate <=> L-Glutamine + 5-Phospho-alpha-D-ribose 1-diphosphate + H2O (R01072, EC 2.4.2.14). Catalysed by amidophosphoribosyltransferase: purF (Geob_2890).
  L-Leucine <=> 4-Methyl-2-oxopentanoate. L-Leucine + 2-Oxoglutarate <=> 4-Methyl-2-oxopentanoate + L-Glutamate (R01090, EC 2.6.1.42). Catalysed by branched-chain amino acid aminotransferase: ilvE.
  Butanoyl-CoA <=> Crotonoyl-CoA. Butanoyl-CoA + FAD <=> FADH2 + Crotonoyl-CoA (R01175, EC 1.3.8.1). Catalysed by butyryl-CoA dehydrogenase: Geob_2186.
  beta-D-Glucose <=> beta-D-Glucose 6-phosphate. ATP + beta-D-Glucose <=> ADP + beta-D-Glucose 6-phosphate (R01600, EC 2.7.1.2). Catalysed by glucokinase: Geob_2880.
  Apo-[acyl-carrier protein] <=> Acyl-carrier protein. CoA + Apo-[acyl-carrier protein] <=> Adenosine 3',5'-bisphosphate + Acyl-carrier protein (R01625, EC 2.7.8.7). Catalysed by holo-[acyl-carrier protein] synthase: acpS-1 (Geob_2943).
  alpha-D-Glucose <=> alpha-D-Glucose 6-phosphate. ATP + alpha-D-Glucose <=> ADP + alpha-D-Glucose 6-phosphate (R01786, EC 2.7.1.2). Catalysed by glucokinase: Geob_2880.
  N-Acetylornithine <=> N-Acetyl-L-glutamate 5-semialdehyde. N-Acetylornithine + 2-Oxoglutarate <=> N-Acetyl-L-glutamate 5-semialdehyde + L-Glutamate (R02283, EC 2.6.1.11). Catalysed by acetylornithine/N-succinyldiaminopimelate aminotransferase: argD (Geob_1122).
  (S)-3-Hydroxybutanoyl-CoA <=> Crotonoyl-CoA. (S)-3-Hydroxybutanoyl-CoA <=> Crotonoyl-CoA + H2O (R03026, EC 4.2.1.150). Catalysed by short-chain-enoyl-CoA hydratase: Geob_0245, Geob_3141, Geob_3144.
  (S)-2-Methylbutanoyl-CoA <=> 2-Methylbut-2-enoyl-CoA. (S)-2-Methylbutanoyl-CoA + Acceptor <=> 2-Methylbut-2-enoyl-CoA + Reduced acceptor (R03172, EC 1.3.8.1). Catalysed by butyryl-CoA dehydrogenase: Geob_2186.
  5-Phosphoribosylamine <=> 5'-Phosphoribosylglycinamide. ATP + 5-Phosphoribosylamine + Glycine <=> ADP + Orthophosphate + 5'-Phosphoribosylglycinamide (R04144, EC 6.3.4.13). Catalysed by phosphoribosylamine---glycine ligase: purD (Geob_1423).
  5'-Phosphoribosylglycinamide <=> 5'-Phosphoribosyl-N-formylglycinamide. 10-Formyltetrahydrofolate + 5'-Phosphoribosylglycinamide <=> Tetrahydrofolate + 5'-Phosphoribosyl-N-formylglycinamide (R04325, EC 2.1.2.2). Catalysed by phosphoribosylglycinamide formyltransferase 1: purN (Geob_2776).
  5'-Phosphoribosyl-N-formylglycinamide <=> 2-(Formamido)-N1-(5'-phosphoribosyl)acetamidine. ATP + 5'-Phosphoribosyl-N-formylglycinamide + L-Glutamine + H2O <=> ADP + Orthophosphate + 2-(Formamido)-N1-(5'-phosphoribosyl)acetamidine + L-Glutamate (R04463, EC 6.3.5.3). Catalysed by phosphoribosylformylglycinamidine synthase subunit PurQ / glutaminase: purQ; phosphoribosylformylglycinamidine synthase subunit PurSL: purSL (Geob_2892).
  2-(Formamido)-N1-(5'-phosphoribosyl)acetamidine <=> Aminoimidazole ribotide. ATP + 2-(Formamido)-N1-(5'-phosphoribosyl)acetamidine <=> ADP + Orthophosphate + Aminoimidazole ribotide (R04208, EC 6.3.3.1). Catalysed by phosphoribosylformylglycinamidine cyclo-ligase: purM (Geob_2777).
  5-Carboxyamino-1-(5-phospho-D-ribosyl)imidazole <=> 1-(5-Phospho-D-ribosyl)-5-amino-4-imidazolecarboxylate (R07405, EC 5.4.99.18). Catalysed by 5-(carboxyamino)imidazole ribonucleotide mutase: purE (Geob_1425).
  1-(5-Phospho-D-ribosyl)-5-amino-4-imidazolecarboxylate <=> 1-(5'-Phosphoribosyl)-5-amino-4-(N-succinocarboxamide)-imidazole. ATP + 1-(5-Phospho-D-ribosyl)-5-amino-4-imidazolecarboxylate + L-Aspartate <=> ADP + Orthophosphate + 1-(5'-Phosphoribosyl)-5-amino-4-(N-succinocarboxamide)-imidazole (R04591, EC 6.3.2.6). Catalysed by phosphoribosylaminoimidazole-succinocarboxamide synthase: purC (Geob_3487).
  1-(5'-Phosphoribosyl)-5-amino-4-(N-succinocarboxamide)-imidazole <=> 1-(5'-Phosphoribosyl)-5-amino-4-imidazolecarboxamide. 1-(5'-Phosphoribosyl)-5-amino-4-(N-succinocarboxamide)-imidazole <=> Fumarate + 1-(5'-Phosphoribosyl)-5-amino-4-imidazolecarboxamide (R04559, EC 4.3.2.2). Catalysed by adenylosuccinate lyase: purB (Geob_2894).
  1-(5'-Phosphoribosyl)-5-amino-4-imidazolecarboxamide <=> 1-(5'-Phosphoribosyl)-5-formamido-4-imidazolecarboxamide. 10-Formyltetrahydrofolate + 1-(5'-Phosphoribosyl)-5-amino-4-imidazolecarboxamide <=> Tetrahydrofolate + 1-(5'-Phosphoribosyl)-5-formamido-4-imidazolecarboxamide (R04560, EC 2.1.2.3). Catalysed by phosphoribosylaminoimidazolecarboxamide formyltransferase / IMP cyclohydrolase: Geob_0353, purH.
  5'-Phosphoribosylglycinamide <=> 5'-Phosphoribosyl-N-formylglycinamide. Formate + ATP + 5'-Phosphoribosylglycinamide <=> ADP + Orthophosphate + 5'-Phosphoribosyl-N-formylglycinamide (R06974, EC 6.3.1.21). Catalysed by phosphoribosylglycinamide formyltransferase 2: purT (Geob_1242).
  2-Octaprenyl-6-methoxy-1,4-benzoquinone <=> 2-Octaprenyl-3-methyl-6-methoxy-1,4-benzoquinone. 2-Octaprenyl-6-methoxy-1,4-benzoquinone + S-Adenosyl-L-methionine <=> 2-Octaprenyl-3-methyl-6-methoxy-1,4-benzoquinone + S-Adenosyl-L-homocysteine (R04990). Catalysed by demethylmenaquinone methyltransferase / 2-methoxy-6-polyprenyl-1,4-benzoquinol methylase: Geob_2308.
  2-Octaprenyl-3-methyl-5-hydroxy-6-methoxy-1,4-benzoquinone <=> Ubiquinone-8. 2-Octaprenyl-3-methyl-5-hydroxy-6-methoxy-1,4-benzoquinone + S-Adenosyl-L-methionine <=> Ubiquinone-8 + S-Adenosyl-L-homocysteine (R05614, EC 2.1.1.64). Catalysed by 2-polyprenyl-6-hydroxyphenyl methylase / 3-demethylubiquinone-9 3-methyltransferase: Geob_0966.
  Diplopterol <=> Squalene. Squalene + H2O <=> Diplopterol (R07323, EC 4.2.1.129). Catalysed by squalene-hopene/tetraprenyl-beta-curcumene cyclase: shc-2 (Geob_3234), shc-1 (Geob_3662).
  dTDP-6-deoxy-beta-L-talose <=> dTDP-L-rhamnose (R10279, EC 5.1.3.25). Catalysed by dTDP-L-rhamnose 4-epimerase: Geob_3240.
  UDP-glucose <=> D-Glucose 1-phosphate. UTP + D-Glucose 1-phosphate <=> Diphosphate + UDP-glucose (R00289, EC 2.7.7.9). Catalysed by UTP--glucose-1-phosphate uridylyltransferase: galU (Geob_1802).
  alpha,alpha'-Trehalose 6-phosphate <=> alpha,alpha-Trehalose. alpha,alpha'-Trehalose 6-phosphate + H2O <=> alpha,alpha-Trehalose + Orthophosphate (R02778, EC 3.1.3.12). Catalysed by trehalose 6-phosphate phosphatase: otsB (Geob_0297).
  Enzyme N6-(dihydrolipoyl)lysine + NAD+ <=> Enzyme N6-(lipoyl)lysine + NADH + H+ (R07618, EC 1.8.1.4). Catalysed by dihydrolipoyl dehydrogenase: lpdA-1.

[Other genes on the map]
  ppdK (Geob_1578): pyruvate phosphate dikinase [K01006; EC 2.7.9.1]
  plsX (Geob_2611): acyl-(acyl carrier protein)--phosphate acyltransferase [K03621; EC 2.3.1.274]
  aguB (Geob_2344): N-carbamylputrescine amidohydrolase [K12251; EC 3.5.1.53]
  Geob_1012: ornithine cyclodeaminase [K28013; EC 4.3.1.12]

[Modules complete in this genome]
  Lysine biosynthesis, DAP aminotransferase pathway, aspartate => lysine (M00527)
  Valine/isoleucine biosynthesis, pyruvate => valine / 2-oxobutanoate => isoleucine (M00019)
  Cysteine biosynthesis, serine => cysteine (M00021)
  Shikimate pathway, phosphoenolpyruvate + erythrose-4P => chorismate (M00022)
  Tryptophan biosynthesis, chorismate => tryptophan (M00023)
  Leucine biosynthesis, 2-oxoisovalerate => 2-oxoisocaproate (M00432)
  Siroheme biosynthesis, glutamyl-tRNA => siroheme (M00846)
  dTDP-L-Rha biosynthesis, Glc-1P => dTDP-L-Rha (M00793)
